Pathway: Riboflavin metabolism - Acidovorax carolinensis NA3
KEGG pathway acin00740
Organism: Acidovorax carolinensis NA3 (Prokaryotes > Bacteria > Betaproteobacteria > Acidovorax)
Projected from a reference pathway through KEGG orthologs, so not all of it need apply to this organism.
Class: Metabolism > Metabolism of cofactors and vitamins

Reactions
- 2,5-Diamino-6-(5-phospho-D-ribosylamino)pyrimidin-4(3H)-one => 5-Amino-6-(5'-phosphoribosylamino)uracil. 2,5-Diamino-6-(5-phospho-D-ribosylamino)pyrimidin-4(3H)-one + H2O <=> 5-Amino-6-(5'-phosphoribosylamino)uracil + Ammonia (R03459, EC 3.5.4.26). Catalysed by diaminohydroxyphosphoribosylaminopyrimidine deaminase / 5-amino-6-(5-phosphoribosylamino)uracil reductase: CBP34_13995.
- 5-Amino-6-(5'-phosphoribosylamino)uracil => 5-Amino-6-(5'-phospho-D-ribitylamino)uracil. 5-Amino-6-(5'-phospho-D-ribitylamino)uracil + NADP+ <=> 5-Amino-6-(5'-phosphoribosylamino)uracil + NADPH + H+ (R03458, EC 1.1.1.193). Catalysed by diaminohydroxyphosphoribosylaminopyrimidine deaminase / 5-amino-6-(5-phosphoribosylamino)uracil reductase: CBP34_13995.
- 5-Amino-6-(1-D-ribitylamino)uracil + L-3,4-Dihydroxybutan-2-one 4-phosphate => 6,7-Dimethyl-8-(D-ribityl)lumazine. 5-Amino-6-(1-D-ribitylamino)uracil + L-3,4-Dihydroxybutan-2-one 4-phosphate <=> 6,7-Dimethyl-8-(D-ribityl)lumazine + 2 H2O + Orthophosphate (R04457, EC 2.5.1.78). Catalysed by 6,7-dimethyl-8-ribityllumazine synthase: CBP34_06155.
- 6,7-Dimethyl-8-(D-ribityl)lumazine => Riboflavin. 2 6,7-Dimethyl-8-(D-ribityl)lumazine <=> Riboflavin + 5-Amino-6-(1-D-ribitylamino)uracil (R00066, EC 2.5.1.9). Catalysed by riboflavin synthase: CBP34_18925.
- Riboflavin => FMN. ATP + Riboflavin <=> ADP + FMN (R00549, EC 2.7.1.26). Catalysed by riboflavin kinase / FMN adenylyltransferase: CBP34_14905.
- FMN => FAD. ATP + FMN <=> Diphosphate + FAD (R00161, EC 2.7.7.2). Catalysed by riboflavin kinase / FMN adenylyltransferase: CBP34_14905.
- Reduced FMN => Dimethylbenzimidazole. Reduced FMN + Oxygen <=> Dimethylbenzimidazole + D-Erythrose 4-phosphate + H2O (R09083, EC 1.13.11.79). Catalysed by 5,6-dimethylbenzimidazole synthase: CBP34_07640.
- Dimethylallyl phosphate + Reduced FMN => Prenylated FMNH2. Dimethylallyl phosphate + Reduced FMN <=> Prenylated FMNH2 + Orthophosphate (R11225, EC 2.5.1.129). Catalysed by flavin prenyltransferase: CBP34_19085.
